Th2_Cell_SpecificModel (HelikarLab/COMO): Transport, extracellular (part 6 of 8)
Organism: Homo sapiens
1123 reactions and 104 genes.

742. Transport of Methylmalonate, Antiport with Sulphite
   Methylmalonate [cytoplasm] + Sulfite [extracellular] ⇌ Methylmalonate [extracellular] + Sulfite [cytoplasm]
   Note: In agreement with these observations, brain mitochondrial swelling experiments indicate that MMA is an important inhibitor of succinate transport by the dicarboxylate carrier.

743. Transport of Methylmalonate, Antiport with Sulphate
   Methylmalonate [cytoplasm] + Sulfate [extracellular] ⇌ Methylmalonate [extracellular] + Sulfate [cytoplasm]
   Note: In agreement with these observations, brain mitochondrial swelling experiments indicate that MMA is an important inhibitor of succinate transport by the dicarboxylate carrier.

744. Transport of Methylmalonate, Antiport with Phsophate
   Methylmalonate [cytoplasm] + Orthophosphate [extracellular] ⇌ Methylmalonate [extracellular] + Orthophosphate [cytoplasm]
   Note: In agreement with these observations, brain mitochondrial swelling experiments indicate that MMA is an important inhibitor of succinate transport by the dicarboxylate carrier.

745. Active Transport, EC 4.1.3.6
   ATP [cytoplasm] + H2O [cytoplasm] + Sulfate [cytoplasm] → ADP [cytoplasm] + H+ [cytoplasm] + Orthophosphate [cytoplasm] + Sulfate [extracellular]

746. HMR 3951
   Sodium [cytoplasm] + Sulfite [cytoplasm] ⇌ Sodium [extracellular] + Sulfite [extracellular]

747. Transport of Cholesterol-Ester-Palm, Extracellular Space, within Lipoproteins
   Cholest-5-En-3Beta-Yl Hexadecanoate [cytoplasm] → Cholest-5-En-3Beta-Yl Hexadecanoate [extracellular]
   Note: Lipids, retinyl palmitate, squalene and non-cholesterol sterols were measured at baseline and after 3, 4, 6, 9, 12 and 24 h postprandially in plasma, chylomicron, VLDL and VLDL bottom and, in six randomly chosen subjects, also in IDL, LDL and HDL. In the fasting samples, squalene was mainly transported in LDL and HDL, whereas in squalene-supplemented postprandium most of squalene was carried in the triglyceride-rich lipoproteins. Postprandial squalene and retinyl palmitate curves closely resembled each other. After the squalene-enriched dietary fat load, squalene was significantly increased co

748. Transport of O-Propanoylcarnitine, Sodium Symport
   O-Propanoylcarnitine [cytoplasm] ⇌ O-Propanoylcarnitine [extracellular]
   Note: acylarnitine transport by diffusion

749. Homocysteine Transport, Extracellular
   L-Homocysteine [extracellular] ⇌ L-Homocysteine [cytoplasm]
   Note: taken from RBC model

750. Transport of Palmitoleoyl-Carnitine
   Palmitoleoyl-Carnitine [extracellular] ⇌ Palmitoleoyl-Carnitine [cytoplasm]
   Note: Added during debugging the metabolomic data sets, to enable their uptake by kidney only, and not other organs.

751. Hydroxylated Estrogen Derivative Transport
   4-Hydroxyestradiol [cytoplasm] ⇌ 4-Hydroxyestradiol [extracellular]
   Note: unknown mechanism, hydroxylated (inactivated) estrogen derivative needs to be exported NJ

752. Fatty Acid Transport via Diffusion
   Cerotic Acid [extracellular] ⇌ Cerotic Acid [cytoplasm]

753. Transport of Hexadecanediocacid by FATP
   ATP [cytoplasm] + H2O [cytoplasm] + Hexadecanediocacid [cytoplasm] → ADP [cytoplasm] + H+ [cytoplasm] + Hexadecanediocacid [extracellular] + Orthophosphate [cytoplasm]
   Note: energy involved in long chain fatty acid efflux. We surmised that E. coli already possesses the ability to secrete FFA via native drug efflux pumps or other transport machinery and sought to identify the genes responsible in this study such that they could be overexpressed to allow improved production of FFA.

754. Transport of Hexadecanediocacid by Diffusion
   Hexadecanediocacid [cytoplasm] ⇌ Hexadecanediocacid [extracellular]
   Note: free fatty acids transported by simple diffusion, fatty acid transport proteins may be involved. Depends on the physiological concentration of these fatty acids.

755. Transport of Homogentisate
   Homogentisate [cytoplasm] ⇌ Homogentisate [extracellular]
   Note: no evidence for such reaction,diffusion is assumed.

756. Transport of Homocitrulline
   Homocitrulline [cytoplasm] ⇌ Homocitrulline [extracellular]
   Note: no evidence for such reaction,diffusion is assumed.

757. HMR 0167
   Caproic Acid [extracellular] ⇌ Caproic Acid [cytoplasm]
   Genes: SLC27A6 or FABP3 or SLC27A1 or CD36 or SLC27A3 or FABP2 or FABP1 or FABP7 or FABP5 or SLC27A4 or FABP6 or FABP4 or FABP12 or FABP9

758. HMR 0176
   Nonanoic Acid [extracellular] ⇌ Nonanoic Acid [cytoplasm]
   Genes: SLC27A6 or FABP3 or SLC27A1 or CD36 or SLC27A3 or FABP2 or FABP1 or FABP7 or FABP5 or SLC27A4 or FABP6 or FABP4 or FABP12 or FABP9

759. HMR 0770
   D-Glucosyl-N-Acylsphingosine [cytoplasm] ⇌ D-Glucosyl-N-Acylsphingosine [extracellular]
   Genes: GLTP

760. Endocytosis of Glucosylceramide
   ATP [Golgi] + D-Glucosyl-N-Acylsphingosine [extracellular] + H2O [Golgi] → ADP [Golgi] + D-Glucosyl-N-Acylsphingosine [Golgi] + H+ [Golgi] + Orthophosphate [Golgi]

761. Vesicle Transport of Glucosylceramide from Golgi to Extracellular
   D-Glucosyl-N-Acylsphingosine [Golgi] → D-Glucosyl-N-Acylsphingosine [extracellular]

762. Endocytosis of Glucosylceramide
   ATP [lysosome] + D-Glucosyl-N-Acylsphingosine [extracellular] + H2O [lysosome] → ADP [lysosome] + D-Glucosyl-N-Acylsphingosine [lysosome] + H+ [lysosome] + Orthophosphate [lysosome]

763. HMR 1897
   ATP [endoplasmic_reticulum] + Mono(Glucosyluronic Acid)Bilirubin [endoplasmic_reticulum] + H2O [endoplasmic_reticulum] → ADP [endoplasmic_reticulum] + Mono(Glucosyluronic Acid)Bilirubin [extracellular] + H+ [endoplasmic_reticulum] + Orthophosphate [endoplasmic_reticulum]
   Genes: ABCC2 or ABCC1

764. HMR_5996
   Citrate [extracellular] + 3 Sodium [extracellular] → Citrate [cytoplasm] + 3 Sodium [cytoplasm]
   Genes: SLC7A6 or SLC13A3

765. Active Transport
   Citrate [extracellular] + H+ [extracellular] ⇌ Citrate [cytoplasm] + H+ [cytoplasm]

766. HMR 7898
   Iinosine-5'-Triphosphate [cytoplasm] ⇌ Iinosine-5'-Triphosphate [extracellular]

767. HMR 7900
   Deoxyinosine-5'-Triphosphate [cytoplasm] ⇌ Deoxyinosine-5'-Triphosphate [extracellular]

768. HMR 8023
   Peptidyl-L-Lysine [cytoplasm] ⇌ Peptidyl-L-Lysine [extracellular]

769. HMR 9175
   Itaconic Acid [cytoplasm] ⇌ Itaconic Acid [extracellular]

770. HMR 9180
   D-Ornithine [cytoplasm] ⇌ D-Ornithine [extracellular]

771. Transport of Ornithine, Extracellular Space
   H+ [extracellular] + D-Ornithine [cytoplasm] ⇌ H+ [cytoplasm] + D-Ornithine [extracellular]
   Note: Two isoforms of the human ornithine carrier, ORC1 and ORC2, have been identified by overexpression of the proteins in bacteria and by study of the transport properties of the purified proteins reconstituted into liposomes. Both transport L-isomers of ornithine, lysine, arginine, and citrulline by exchange and by unidirectional mechanisms, and they are inactivated by the same inhibitors. ORC2 has a broader specificity than ORC1, and L- and D-histidine, L-homoarginine, and D-isomers of ornithine, lysine, and ornithine are all substrates. Both proteins are expressed in a wide range of human tissu

772. HMR 9184
   Adenosine-5'-Diphosphate-D-Mannose [cytoplasm] ⇌ Adenosine-5'-Diphosphate-D-Mannose [extracellular]

773. HMR 9185
   D-Ribulose [cytoplasm] ⇌ D-Ribulose [extracellular]

774. HMR 9187
   D-Glucose 1,6-Bisphosphate [cytoplasm] ⇌ D-Glucose 1,6-Bisphosphate [extracellular]

775. HMR 9189
   Glycodeoxycholic Acid [cytoplasm] ⇌ Glycodeoxycholic Acid [extracellular]

776. HMR 9635
   Glycophosphatidylinositol (Gpi) Signal Sequence (C-Terminal Peptide) [cytoplasm] ⇌ Glycophosphatidylinositol (Gpi) Signal Sequence (C-Terminal Peptide) [extracellular]

777. HMR 9638
   4-Aminobutanal [cytoplasm] ⇌ 4-Aminobutanal [extracellular]

778. HMR 9640
   Galactosyl Glucosyl Ceramide [cytoplasm] ⇌ Galactosyl Glucosyl Ceramide [extracellular]

779. Lactosylceramide Endocytosis
   Galactosyl Glucosyl Ceramide [extracellular] → Galactosyl Glucosyl Ceramide [Golgi]

780. Lactosylceramide Endocytosis
   Galactosyl Glucosyl Ceramide [extracellular] → Galactosyl Glucosyl Ceramide [lysosome]

781. HMR 9642
   Adenosine-5'-Diphosphate-D-Ribose 2-Phosphate [cytoplasm] ⇌ Adenosine-5'-Diphosphate-D-Ribose 2-Phosphate [extracellular]

782. HMR 9648
   ((N-Acetyl-D-Glucosaminyl)5-(Alpha-D-Mannosyl)2-Beta-D-Mannosyl-Diacetylchitobiosyl)-L-Asparagine (Protein) [cytoplasm] ⇌ ((N-Acetyl-D-Glucosaminyl)5-(Alpha-D-Mannosyl)2-Beta-D-Mannosyl-Diacetylchitobiosyl)-L-Asparagine (Protein) [extracellular]

783. HMR 9656
   4 Hydroxy Retinoic Acid [cytoplasm] ⇌ 4 Hydroxy Retinoic Acid [extracellular]

784. HMR 9657
   2-Keto-3-Deoxy-D-Glycero-D-Galactononic Acid [cytoplasm] ⇌ 2-Keto-3-Deoxy-D-Glycero-D-Galactononic Acid [extracellular]

785. HMR 9658
   M3Gacpail Prot Heparan Sulfate [cytoplasm] ⇌ M3Gacpail Prot Heparan Sulfate [extracellular]

786. HMR 9663
   ({[(mannosyl),(phosphoethanolaminyl)]-dimannosyl},{phosphoethanolaminyl})-mannosyl-glucosaminyl-acylphosphatidylinositol-Protein (M4B) [cytoplasm] ⇌ ({[(mannosyl),(phosphoethanolaminyl)]-dimannosyl},{phosphoethanolaminyl})-mannosyl-glucosaminyl-acylphosphatidylinositol-Protein (M4B) [extracellular]

787. HMR 9720
   Dolichol, Human Liver Homolog [cytoplasm] → Dolichol, Human Liver Homolog [extracellular]

788. Fatty Acid Transport via Diffusion
   Margaric Acid [extracellular] ⇌ Margaric Acid [cytoplasm]

789. 3- (3-Hydroxyphenyl)Propionate Transport via Proton Symport, Reversible into Caco 2 Cells
   3-(3-Hydroxy-Phenyl)Propionate [extracellular] + H+ [extracellular] ⇌ 3-(3-Hydroxy-Phenyl)Propionate [cytoplasm] + H+ [cytoplasm]
   Note: It was previously reported that m-coumaric acid, m-hydroxyphenylpropionic acid (mHPP), and 3,4-dihydroxyphenylpropionic acid (DHPP) are major metabolites of ingested caffeic acid formed by gut microflora and would be transported by the monocarboxylic acid transporter (MCT).

790. Transport of Hexanoate (N-C6:0), Extracellular
   Hexanoate (N-C6:0) [cytoplasm] ⇌ Hexanoate (N-C6:0) [extracellular]
   Note: No evidence found for such reaction, added for resolving deadend

791. Transport of Hexanoate, Cytosol
   Hexanoyl Coenzyme A (N-C6:0Coenzyme A) [cytoplasm] ⇌ Hexanoyl Coenzyme A (N-C6:0Coenzyme A) [extracellular]

792. Transport of Isocitrate
   Isocitric Acid [extracellular] ⇌ Isocitric Acid [cytoplasm]

793. Transport of IMP
   Inosine-5'-Monophosphate [extracellular] ⇌ Inosine-5'-Monophosphate [cytoplasm]

794. Transport of Indole-3-Acetate
   Indole-3-Acetate [cytoplasm] ⇌ Indole-3-Acetate [extracellular]
   Note: no evidence for such reaction, diffusion is assumed.

795. Transport of Inosine (Diffusion)
   Inosine [extracellular] ⇌ Inosine [cytoplasm]
   Genes: SLC29A2 or SLC29A1

796. Transport of Kynurenic Acid
   Kynurenic Acid [extracellular] ⇌ Kynurenic Acid [cytoplasm]

797. Transport of Lanosterol
   Lanosterol [cytoplasm] → Lanosterol [extracellular]
   Note: Lipids, retinyl palmitate, squalene and non-cholesterol sterols were measured at baseline and after 3, 4, 6, 9, 12 and 24 h postprandially in plasma, chylomicron, VLDL and VLDL bottom and, in six randomly chosen subjects, also in IDL, LDL and HDL. In the fasting samples, squalene was mainly transported in LDL and HDL, whereas in squalene-supplemented postprandium most of squalene was carried in the triglyceride-rich lipoproteins. Postprandial squalene and retinyl palmitate curves closely resembled each other. After the squalene-enriched dietary fat load, squalene was significantly increased co

798. Transport of W-Carboxy Leukotriene B4, Active Transport
   ATP [cytoplasm] + H2O [cytoplasm] + W-Carboxy Leukotriene B4 [cytoplasm] → ADP [cytoplasm] + H+ [cytoplasm] + W-Carboxy Leukotriene B4 [extracellular] + Orthophosphate [cytoplasm]
   Note: The transport of leukotriene C4 (LTC4) in membrane vesicles prepared from KCP-4 cells was facilitated by an ATP-dependent pump that appeared very similar to the GS-X pump. Transport mechanism similar to LTC4 is assumed.

799. Transport of W-Hydroxyl Leukotriene B4, Intracellular Transport
   ATP [endoplasmic_reticulum] + H2O [endoplasmic_reticulum] + W-Hydroxyl Leukotriene B4 [endoplasmic_reticulum] → ADP [endoplasmic_reticulum] + H+ [endoplasmic_reticulum] + W-Hydroxyl Leukotriene B4 [cytoplasm] + Orthophosphate [endoplasmic_reticulum]
   Note: The transport of leukotriene C4 (LTC4) in membrane vesicles prepared from KCP-4 cells was facilitated by an ATP-dependent pump that appeared very similar to the GS-X pump. Transport mechanism similar to LTC4 is assumed.

800. Transport of W-Hydroxyl Leukotriene B4, Active Transport
   ATP [cytoplasm] + H2O [cytoplasm] + W-Hydroxyl Leukotriene B4 [cytoplasm] → ADP [cytoplasm] + H+ [cytoplasm] + W-Hydroxyl Leukotriene B4 [extracellular] + Orthophosphate [cytoplasm]
   Note: The transport of leukotriene C4 (LTC4) in membrane vesicles prepared from KCP-4 cells was facilitated by an ATP-dependent pump that appeared very similar to the GS-X pump. Transport mechanism similar to LTC4 is assumed.

801. Transport of Leukotriene D4
   Leukotriene D4 [extracellular] ⇌ Leukotriene D4 [cytoplasm]

802. Transport of Leucylleucine, Reversible
   Leucylleucine [cytoplasm] ⇌ Leucylleucine [extracellular]
   Note: curation of Harvey. Addition of new rxns to Recon for enabling accurate whole-body physiology. Genes/proteins for the metabolic reactions occurance in the respective organ come from Human proteome data by Kim et al. Corresponding metabolites needed to be mentioned with transport reactions.

803. Transport of Homocystine
   L-Homocystine [cytoplasm] ⇌ L-Homocystine [extracellular]

804. Transport of 6Z,9Z-Octadecadienoylcarnitine
   6Z,9Z-Octadecadienoylcarnitine [extracellular] ⇌ 6Z,9Z-Octadecadienoylcarnitine [cytoplasm]
   Note: Added during debugging the metabolomic data sets, to enable their uptake by kidney only, and not other organs.

805. Fatty Acid Transport via Diffusion
   Linoelaidic Acid (All Trans C18:2) [extracellular] ⇌ Linoelaidic Acid (All Trans C18:2) [cytoplasm]

806. Transport of Linoleyl Carnitine, Sodium Symport
   Linoleyl Carnitine [cytoplasm] + Sodium [cytoplasm] ⇌ Linoleyl Carnitine [extracellular] + Sodium [extracellular]
   Note: acylarnitine transport by sodium symport

807. Transport of Linoleyl Carnitine, Diffusion
   Linoleyl Carnitine [cytoplasm] ⇌ Linoleyl Carnitine [extracellular]

808. Lysophosphatidylcholine Transport
   1-Acyl-Sn-Glycero-3-Phosphocholine [extracellular] ⇌ 1-Acyl-Sn-Glycero-3-Phosphocholine [cytoplasm]

809. Transport of L-Pipecolic Acid by Sodium Symport, Extracellular
   L-Pipecolic Acid [cytoplasm] + Sodium [cytoplasm] ⇌ L-Pipecolic Acid [extracellular] + Sodium [extracellular]

810. Transport of Lathosterol, Energy Dependant
   ATP [cytoplasm] + H2O [cytoplasm] + 5Alpha-Cholest-7-En-3Beta-Ol [cytoplasm] → ADP [cytoplasm] + H+ [cytoplasm] + 5Alpha-Cholest-7-En-3Beta-Ol [extracellular] + Orthophosphate [cytoplasm]
   Note: no evidence for such reaction,similar transport mechanism is assumed, as Lathosterol is cholesterol precursor.

811. Transport of Lathosterol, Diffusion
   5Alpha-Cholest-7-En-3Beta-Ol [cytoplasm] ⇌ 5Alpha-Cholest-7-En-3Beta-Ol [extracellular]
   Note: no evidence for such reaction,diffusion is assumed.

812. Transport of L-Malate
   (S)-Malate [extracellular] ⇌ (S)-Malate [cytoplasm]

813. Maltose Transport (Uniport)
   Maltose [extracellular] ⇌ Maltose [cytoplasm]
   Genes: SLC2A3

814. Transport of Maltotetraose, Reversible
   Maltotetraose [extracellular] ⇌ Maltotetraose [cytoplasm]
   Note: curation of Harvey. Addition of new rxns to Recon for enabling accurate whole-body physiology. Genes/proteins for the metabolic reactions occurance in the respective organ come from Human proteome data by Kim et al. Corresponding metabolites needed to be mentioned with transport reactions.

815. Mannose Transport (Uniport)
   D-Mannose [extracellular] ⇌ D-Mannose [cytoplasm]
   Genes: SLC2A1 or SLC2A3 or SLC2A2

816. Melatonin Diffusion, Cytosol
   Melatonin [cytoplasm] → Melatonin [extracellular]
   Note: Alliphatic metabolite which facilitates passive diffusion across cell membranes.Largely synthsied by the pineal gland and released through passive diffusion. Secretion of melatonin is proposed to also occurs in other tissues.

817. Methanol Diffusion
   Methanol [extracellular] ⇌ Methanol [cytoplasm]

818. 3-Mercaptolactate-Cysteine Disulfide Transport, Extracellular
   3-Mercaptolactate-Cysteine Disulfide [cytoplasm] → 3-Mercaptolactate-Cysteine Disulfide [extracellular]
   Evidence: PMID 6945862
   Note: excretion of 3-mercaptolactate-cysteine disulfide (PMID: 6945862)  MM

819. Transport of Methyl-Succinate
   Methyl-Succinate [cytoplasm] → Methyl-Succinate [extracellular]
   Note: no evidence found for such reaction, but detected in urine (HMDB01844)

820. Transport of (R)-Mevalonate
   (R)-Mevalonate [cytoplasm] ⇌ (R)-Mevalonate [extracellular]
   Note: The transport of mevalonate resembled that of other anions in that it was inhibitable by DIDS. It seems unlikely that this transport requires gradients of K+, H, or Na+ because the ionophores valinomycin (40), 1799 (41), and monensin (40) had little effect on transport activity. We have not yet determined if other ions are required for the enhanced mevalonate uptake. Definitive proof for the expression of a transporter (in contrast to increased cellular metabolism or decreased mevalonate efflux) and its detailed characterization will require uncoupling transport and metabolic processes by part

821. Menaquinone Secretion/ Uptake (Menaquinone 10)
   Menaquinone-10 [cytoplasm] ⇌ Menaquinone-10 [extracellular]
   Note: Systematic prediction of health-relevant human-microbial co-metabolism through a computational framework

822. Menaquinone Secretion/ Uptake (Menaquinone 11)
   Menaquinone-11 [cytoplasm] ⇌ Menaquinone-11 [extracellular]
   Note: Systematic prediction of health-relevant human-microbial co-metabolism through a computational framework

823. Menaquinone Secretion/ Uptake (Menaquinone 7)
   Menaquinone-7 [cytoplasm] ⇌ Menaquinone-7 [extracellular]
   Note: Systematic prediction of health-relevant human-microbial co-metabolism through a computational framework

824. Menaquinone Secretion/ Uptake (Menaquinone 8)
   Menaquinone-8 [cytoplasm] ⇌ Menaquinone-8 [extracellular]
   Note: Systematic prediction of health-relevant human-microbial co-metabolism through a computational framework

825. Menaquinone Secretion/ Uptake (Menaquinone 9)
   Menaquinone-9 [cytoplasm] ⇌ Menaquinone-9 [extracellular]
   Note: Systematic prediction of health-relevant human-microbial co-metabolism through a computational framework

826. Transport by ABCa11 into Extracellular Space
   ATP [cytoplasm] + H2O [cytoplasm] + 5,10-Methylenetetrahydrofolate [cytoplasm] → ADP [cytoplasm] + H+ [cytoplasm] + 5,10-Methylenetetrahydrofolate [extracellular] + Orthophosphate [cytoplasm]
   Genes: ABCC11 or ABCC1 or ABCC2 or ABCB4 or ABCC4 or ABCC5 or ABCG2
   Note: added folate transporter

827. Methylglyoxal Transport (Cytosol to Extracellular)
   Methylglyoxal [cytoplasm] → Methylglyoxal [extracellular]

828. Transport of Mevalonate-Lactone
   Mevalonate-Lactone [cytoplasm] → Mevalonate-Lactone [extracellular]
   Note: no evidence found for such a reaction, diffusion is assuemd as detected in urine.

829. Transport of N-Acetyl-L-Aspartate
   N-Acetyl-L-Aspartate [cytoplasm] + 3 Sodium [cytoplasm] ⇌ N-Acetyl-L-Aspartate [extracellular] + 3 Sodium [extracellular]
   Note: We investigated in the present study the transport characteristics of N-acetyl-L-aspartate in primary cultures of astrocytes from rat cerebral cortex and the involvement of NA+-coupled high-affinity carboxylate transporter NaC3 (formerly known as NaDC3) responsible for N-acetyl-L-aspartate transport. NA+-activation kinetics revealed that the NA+ to-N-acetyl-L-aspartate stoichiometry was 3 : 1 and concentration of Na+ necessary for half-maximal transport (KNA m) was 70 mm. NA+-dependent N-acetyl-L-aspartate transport was competitively inhibited by succinate with an inhibitory constant (Ki) of 1

830. Secretion of Acetyl-Vanilalanine
   N-Acetylvanilalanine [cytoplasm] → N-Acetylvanilalanine [extracellular]
   Note: Aromatic l-aminoacid decarboxylase (AADC) deficiency is a neurotransmitter defect leading to a combined deficiency of catecholamines and serotonin. Patients are usually detected in infancy due to developmental delay, hypotonia, and extrapyramidal movements. Diagnosis is based on an abnormal neurotransmitter metabolite profile in CSF and reduced AADC activity in plasma. An elevation of vanillactic acid (VLA) has been described as the only abnormality detected in organic acid analysis (OA) of urine. We report a patient who presented in the neonatal period with lethargy, hypotonia, metabolic acid

831. Na+/K+ Exchanging ATPase, EC 3.6.3.9
   ATP [cytoplasm] + H2O [cytoplasm] + Potassium [extracellular] + Sodium [cytoplasm] → ADP [cytoplasm] + H+ [cytoplasm] + Potassium [cytoplasm] + Sodium [extracellular] + Orthophosphate [cytoplasm]
   Genes: ((ATP1B1) and (ATP1A3)) or ((ATP1A2) and (ATP1B4)) or ((ATP1B3) and (ATP1A1)) or ((ATP1B1) and (ATP1A4)) or ((ATP1B2) and (ATP1A3)) or ((ATP1B2) and (ATP1A1)) or ((ATP1B2) and (ATP1A2)) or ((ATP1B1) and (ATP1A1)) or ((ATP1B4) and (ATP1A1)) or ((ATP1A4) and (ATP1B4)) or ((ATP1B1) and (ATP1A2))
   Note: AMF TDV (8/25/2005, stoichiometry changed)

832. Uptake of Nicotinamide Acid
   Nicotinamide [extracellular] → Nicotinamide [cytoplasm]
   Note: SAB mechanism copied from nac--not certain

833. Transport of Ammonium ion
   Ammonium [extracellular] ⇌ Ammonium [cytoplasm]
   Note: taken from adipocyte model

834. Transport of Nicotinate D-Ribonucleotide
   Nicotinate D-Ribonucleotide [extracellular] ⇌ Nicotinate D-Ribonucleotide [cytoplasm]

835. Transport of peroxide Anion via Diffusion, Extracellular
   Superoxide [cytoplasm] ⇌ Superoxide [extracellular]

836. O2 Transport (Diffusion)
   Oxygen [extracellular] ⇌ Oxygen [cytoplasm]
   Note: tv renamed from O2TP to O2t to avoid confusion with transport reaction from cytosol to peroxisome NCD

837. Transport of Oxaloacetate, Proton Symport
   H+ [cytoplasm] + Oxaloacetate [cytoplasm] ⇌ H+ [extracellular] + Oxaloacetate [extracellular]
   Note: I therefore point out that, if only oxaloacetate is to be transported from the mitochondrial matrix to the cytosol, then it is necessary to also make use of other carrier proteins in the inner mitochondrial membrane, namely, the dicarboxylate transporter and the phosphate transporter.

838. Octanoate Transport via Diffusion
   Octanoate (N-C8:0) [extracellular] ⇌ Octanoate (N-C8:0) [cytoplasm]

839. Transport of L-Oleoylcarnitine
   L-Oleoylcarnitine [extracellular] ⇌ L-Oleoylcarnitine [cytoplasm]
   Note: Added during debugging the metabolomic data sets, to enable their uptake by kidney only, and not other organs.

840. Transport of Orotidylic Acid
   Orotidine 5'-Phosphate [extracellular] ⇌ Orotidine 5'-Phosphate [cytoplasm]

841. Orotate Transporter
   H+ [extracellular] + Orotate [extracellular] → H+ [cytoplasm] + Orotate [cytoplasm]
   Note: taken from RBC model

842. Postulated Transport Reaction
   Orotate [extracellular] ⇌ Orotate [cytoplasm]

843. Transport of Phenylacetate by Diffusion
   Phenylacetate [cytoplasm] ⇌ Phenylacetate [extracellular]
   Note: no evidence for such reaction,diffusion is assumed.

844. Transport of 1-Phosphatidyl-1D-Myo-Inositol
   1-Phosphatidyl-1D-Myo-Inositol [cytoplasm] → 1-Phosphatidyl-1D-Myo-Inositol [extracellular]
   Note: The data also clearly demonstrate that the efficiency of Fe and Zn transfer across the epithelial barrier can be decreased by lesser phosphorylated derivatives of IPo- This effect is largely dependent on the degree of phosphorylation of inositol. Finally, the results raise the possibility that intestinal cells may take up inositol phosphate-metal complexes that require cellular metabolism before the micronutrients can be transferred across the basolateral surface to complete the process of absorption.

845. Transport of 1-Palmitoylglycerophosphoinositol
   1-Palmitoylglycerophosphoinositol [cytoplasm] → 1-Palmitoylglycerophosphoinositol [extracellular]
   Note: The data also clearly demonstrate that the efficiency of Fe and Zn transfer across the epithelial barrier can be decreased by lesser phosphorylated derivatives of IPo- This effect is largely dependent on the degree of phosphorylation of inositol. Finally, the results raise the possibility that intestinal cells may take up inositol phosphate-metal complexes that require cellular metabolism before the micronutrients can be transferred across the basolateral surface to complete the process of absorption.

846. Transport of 1-Arachidonoylglycerophosphoinositol
   1-Arachidonoylglycerophosphoinositol [cytoplasm] → 1-Arachidonoylglycerophosphoinositol [extracellular]
   Note: The data also clearly demonstrate that the efficiency of Fe and Zn transfer across the epithelial barrier can be decreased by lesser phosphorylated derivatives of IPo- This effect is largely dependent on the degree of phosphorylation of inositol. Finally, the results raise the possibility that intestinal cells may take up inositol phosphate-metal complexes that require cellular metabolism before the micronutrients can be transferred across the basolateral surface to complete the process of absorption.

847. Transport of 2-Palmitoylglycerophosphocholine
   2-Palmitoylglycerophosphocholine [extracellular] ⇌ 2-Palmitoylglycerophosphocholine [cytoplasm]
   Note: Added during debugging the metabolomic data sets, to enable their uptake by kidney and flux consistency in blood circulation.

848. Transport of Phosphatidylcholine
   Phosphatidylcholine [cytoplasm] → Phosphatidylcholine [extracellular]
   Note: transported in chylomicrons into lymph

849. Transport of Lysopc A C26:1 (Delta 5)
   Lysopc A C26:1 (Delta 5) [extracellular] ⇌ Lysopc A C26:1 (Delta 5) [cytoplasm]
   Note: Added during debugging the metabolomic data sets, to enable their uptake by kidney and flux consistency in blood circulation.

850. Transport of Lysopc A C28:0
   Lysopc A C28:0 [extracellular] ⇌ Lysopc A C28:0 [cytoplasm]
   Note: Added during debugging the metabolomic data sets, to enable their uptake by kidney and flux consistency in blood circulation.

851. Transport of Lysopc A C28:1 (Delta 5)
   Lysopc A C28:1 (Delta 5) [extracellular] ⇌ Lysopc A C28:1 (Delta 5) [cytoplasm]
   Note: Added during debugging the metabolomic data sets, to enable their uptake by kidney and flux consistency in blood circulation.

852. Transport of Creatine Phosphate, Extracellular (Assumed Diffusion)
   Phosphocreatine [cytoplasm] ⇌ Phosphocreatine [extracellular]

853. Transport of 1-Docosatetraenoyglycerophosphoethanolamine (22:4, Delta 7, 10, 13, 16)
   1-Docosatetraenoyglycerophosphoethanolamine (22:4, Delta 7, 10, 13, 16) [extracellular] ⇌ 1-Docosatetraenoyglycerophosphoethanolamine (22:4, Delta 7, 10, 13, 16) [cytoplasm]
   Note: Added during debugging the metabolomic data sets, to enable their uptake by kidney and flux consistency in blood circulation.

854. Phosphatidylglycerol Transport
   Phosphatidylglycerol [extracellular] ⇌ Phosphatidylglycerol [cytoplasm]

855. Transport of Phenylacetylglycine, Extracellular
   Phenylacetylglycine [cytoplasm] ⇌ Phenylacetylglycine [extracellular]

856. Pheacgln Extracellular Transport via Diffusion
   (2S)-4-Carbamoyl-2-(2-Phenylacetamido)Butanoate [cytoplasm] ⇌ (2S)-4-Carbamoyl-2-(2-Phenylacetamido)Butanoate [extracellular]

857. Transport of Phenyl Lactate
   H+ [cytoplasm] + Phenyllactate [cytoplasm] ⇌ H+ [extracellular] + Phenyllactate [extracellular]
   Note: similar transport mechanism as pyruvate is assumed. No evidence for such reaction

858. Transport of Phenylpyruvate via Proton Symport
   H+ [extracellular] + Keto-Phenylpyruvate [extracellular] ⇌ H+ [cytoplasm] + Keto-Phenylpyruvate [cytoplasm]
   Genes: SLC16A1 or SLC16A7 or SLC16A3

859. Fatty Acid Transport via Diffusion
   Phytanate [extracellular] ⇌ Phytanate [cytoplasm]

860. Transport of Orthophosphate
   H+ [extracellular] + Orthophosphate [extracellular] ⇌ H+ [cytoplasm] + Orthophosphate [cytoplasm]
   Note: taken from adipocyte model

861. Transport of L-Palmitoylcarnitine
   L-Palmitoylcarnitine [extracellular] ⇌ L-Palmitoylcarnitine [cytoplasm]
   Note: Added during debugging the metabolomic data sets, to enable their uptake by kidney only, and not other organs.

862. (R)-Pantetheine Amidohydrolase, EC 3.5.1.92
   H2O + Pantetheine → Cysteamine + (R)-Pantothenate  (extracellular)

863. Cysteamine:Oxygen Oxidoreductase, Extracellular, EC 1.13.11.19
   Cysteamine + Oxygen → H+ + Hypotaurine  (extracellular)

864. Active Transport
   Sodium [extracellular] + (R)-Pantothenate [extracellular] ⇌ Sodium [cytoplasm] + (R)-Pantothenate [cytoplasm]

865. Release of Pantothenate
   (R)-Pantothenate [cytoplasm] → (R)-Pantothenate [extracellular]
   Note: not much is known about the pantothenic acid exit across the basolateral membrane. Diffusion reaction is hypothetical. However, uptake of pantothenate by RBCs takes place by simple diffusion (G.F.M. Ball (2006) Vitamins their role in the human body, Blackwell publishing, chapter 15, page 329.).

866. Assumed Passive Diffusion into Extracellular Space
   Porphobilinogen [cytoplasm] ⇌ Porphobilinogen [extracellular]
   Note: no evidence found for specific transporter

867. Progesterone Transport
   Progesterone [extracellular] ⇌ Progesterone [cytoplasm]

868. Transport (ATP-Dependent) into Extracellular Space
   ATP [cytoplasm] + H2O [cytoplasm] + Pristanic Acid [cytoplasm] → ADP [cytoplasm] + H+ [cytoplasm] + Orthophosphate [cytoplasm] + Pristanic Acid [extracellular]
   Note: Energy required for efflux of long chain fatty acids. We surmised that E. coli already possesses the ability to secrete FFA via native drug efflux pumps or other transport machinery and sought to identify the genes responsible in this study such that they could be overexpressed to allow improved production of FFA.

869. Transport of Prolylglycine
   L-Prolinylglycine [cytoplasm] ⇌ L-Prolinylglycine [extracellular]
   Note: curation of Harvey. Addition of new rxns to Recon for enabling accurate whole-body physiology. Genes/proteins for the metabolic reactions occurance in the respective organ come from Human proteome data by Kim et al. Corresponding metabolites needed to be mentioned with transport reactions.

870. Transport of O-Phospho-L-Serine, Diffusion
   O-Phospho-L-Serine [cytoplasm] ⇌ O-Phospho-L-Serine [extracellular]
   Note: no evidence for such reaction,diffusion is assumed.

871. Phosphatidylserine Flippase
   ATP [cytoplasm] + H2O [cytoplasm] + Phosphatidylserine [extracellular] → ADP [cytoplasm] + H+ [cytoplasm] + Orthophosphate [cytoplasm] + Phosphatidylserine [cytoplasm]
   Genes: ATP8A1 or ATP10A
   Evidence: PMID 10856717
   Note: See PMID: 10856717 - flippase activity NJ

872. Transport of Phosphatidylserine
   Phosphatidylserine [extracellular] ⇌ Phosphatidylserine [cytoplasm]

873. Diffusion of Putriscine into the Endothelial Cells
   Putrescine [extracellular] ⇌ Putrescine [cytoplasm]
   Note: putriscine uptake by the cells via passive diffusion, reported to be more rapid at the basolateral side.

874. Fatty Acid Transport via Diffusion
   Pentadecanoic Acid [extracellular] ⇌ Pentadecanoic Acid [cytoplasm]

875. Phosphopantetheine Adenylyltransferase, Extracellular, EC 2.7.7.3
   ATP + H+ + Pantetheine 4-Phosphate → Dephospho Coenzyme A + Diphosphate  (extracellular)

876. Transport of Pyridoxamine via Diffusion
   Pyridoxamine [extracellular] ⇌ Pyridoxamine [cytoplasm]

877. Transport of Pyridoxine via Diffusion
   Pyridoxine [extracellular] ⇌ Pyridoxine [cytoplasm]

878. Transport of Pyridoxal
   Pyridoxal [extracellular] ⇌ Pyridoxal [cytoplasm]

879. Transport of Ubiquinol into Lymph
   Ubiquinol-10 [cytoplasm] ⇌ Ubiquinol-10 [extracellular]
   Note: plasma concentration of ubiquinol indicates healthy state of an individual.

880. Facilitated Diffusion
   FAD [extracellular] ⇌ FAD [cytoplasm]

881. Diffusion
   Pyridoxal 5-Phosphate [extracellular] ⇌ Pyridoxal 5-Phosphate [cytoplasm]

882. Facilitated Diffusion
   Uridine-5'-TrIphosphate [cytoplasm] ⇌ Uridine-5'-TrIphosphate [extracellular]

883. Free Diffusion
   Hydrosulfide [cytoplasm] ⇌ Hydrosulfide [extracellular]

884. Active Transport
   Spermidine [cytoplasm] ⇌ Spermidine [extracellular]

885. Vesicular Transport
   ATP [peroxisome] + H2O [peroxisome] + Taurocholic acid [peroxisome] → ADP [peroxisome] + H+ [peroxisome] + Orthophosphate [peroxisome] + Taurocholic acid [extracellular]

886. Bile Acid Intracellular Transport
   Taurocholic acid [extracellular] ⇌ Taurocholic acid [cytoplasm]
   Note: unknown mechanism, however bile acids need to be secreted out of the cell NJ

887. Vesicular Transport
   ATP [peroxisome] + H2O [peroxisome] + Taurochenodeoxycholate [peroxisome] → ADP [peroxisome] + H+ [peroxisome] + Orthophosphate [peroxisome] + Taurochenodeoxycholate [extracellular]

888. Bile Acid Intracellular Transport
   Taurochenodeoxycholate [extracellular] ⇌ Taurochenodeoxycholate [cytoplasm]
   Note: unknown mechanism, however bile acids need to be secreted out of the cell NJ

889. Tcdb:2.A.47.1.9 Tcdb:2.A.29.7.2
   Citrate [extracellular] + Sodium [extracellular] → Citrate [cytoplasm] + Sodium [cytoplasm]
   Genes: SLC25A1 or SLC13A5

890. ATP Exporter (ATP-E) Tcdb:9.A.6.1.1
   ATP [cytoplasm] ⇌ ATP [extracellular]

891. Major Facilitator (Mfs) Tcdb:2.A.18.6.3
   L-Glutamate [extracellular] + Sodium [extracellular] → L-Glutamate [cytoplasm] + Sodium [cytoplasm]
   Genes: SLC38A3

892. Free Diffusion
   Formaldehyde [extracellular] ⇌ Formaldehyde [cytoplasm]

893. Facilitated Diffusion
   Orthophosphate [cytoplasm] → Orthophosphate [extracellular]

894. Utilized Transport
   Reduced Glutathione [cytoplasm] → Reduced Glutathione [extracellular]

895. Ribitol Transport via Passive Diffusion
   D-Ribitol [cytoplasm] → D-Ribitol [extracellular]

896. Fatty Acid Retinol Efflux
   Fatty Acid Retinol [cytoplasm] → Fatty Acid Retinol [extracellular]

897. Fatty Acid Retinol Efflux (9-Cis)
   Fatty Acid 9-Cis-Retinol [cytoplasm] → Fatty Acid 9-Cis-Retinol [extracellular]

898. Fatty Acid Retinol Efflux (11-Cis)
   Fatty Acid 11-Cis-Retinol [cytoplasm] → Fatty Acid 11-Cis-Retinol [extracellular]